Path2Models BMID000000140928: Phenylpropanoid biosynthesis
Organism: Prochlorococcus marinus (strain NATL2A)
1 reaction and 1 gene.
The model assigns no subsystems; reactions are grouped by the KEGG pathway of their KEGG reaction, so a group may be only a fragment of its pathway. Arrows are two-way because the pipeline did not curate directions.

- H2O + cis-beta-D-glucosyl-2-hydroxycinnamate ⇌ cis-2-coumarate + D-glucopyranose in the intracellular. beta-D-Glucosyl-2-coumarinate glucohydrolase (EC 3.2.1.21), encoded by PMN2A_1481.